Organism: Rattus norvegicus
Category: Metabolic

Description:
A triglyceride (TG, triacylglycerol, TAG, or triacylglyceride) is an ester derived from glycerol and three fatty acids. Triglycerides are the main constituents of body fat in humans and other animals, as well as vegetable fat. They are also present in the blood to enable the bidirectional transference of adipose fat and blood glucose from the liver, and are a major component of human skin oils (Wikipedia). De novo biosynthesis of triglycerides is also known as the phosphatidic acid pathway, and it is mainly associated with the liver and adipose tissue. All membrane-localized enzymes are coloured dark green in the image. First, dihydroxyacetone phosphate (or glycerone phosphate) from glycolysis is used by the cytosolic enzyme glycerol-3-phosphate dehydrogenase [NAD(+)] to synthesize sn-glycerol 3-phosphate. Second, the mitochondrial outer membrane enzyme glycerol-3-phosphate acyltransferase esterifies an acyl-group to the sn-1 position of sn-glycerol 3-phosphate to form 1-acyl-sn-glycerol 3-phosphate (lysophosphatidic acid or LPA). The next three steps are localized to the endoplasmic reticulum membrane. The enzyme 1-acyl-sn-glycerol-3-phosphate acyltransferase converts LPA into phosphatidic acid (1,2-diacyl-sn-glycerol 3-phosphate) by esterifying an acyl-group to the sn-2 position of the glycerol backbone. Next, magnesium-dependent phosphatidate phosphatase catalyzes the conversion of phosphatidic acid into diacylglycerol. Last, the enzyme diacylglycerol O-acyltransferase synthesizes triacylglycerol from diacylglycerol and a fatty acyl-CoA.

Reactions:
1. NADH + Dihydroxyacetone phosphate + Hydrogen Ion => NAD + Glycerol 3-phosphate; catalysed by Glycerol-3-phosphate dehydrogenase [NAD(+)], cytoplasmic (Gpd1l)
2. alpha-Linolenoyl-CoA + Glycerol 3-phosphate => Coenzyme A + LPA(18:3(9Z,12Z,15Z)/0:0); catalysed by Glycerol-3-phosphate acyltransferase 2, mitochondrial (Gpat2)
3. Transport: LPA(18:3(9Z,12Z,15Z)/0:0) [Mitochondrial Outer Membrane] => LPA(18:3(9Z,12Z,15Z)/0:0) [Endoplasmic Reticulum Membrane]
4. Gondoyl-CoA + LPA(18:3(9Z,12Z,15Z)/0:0) => Coenzyme A + PA(18:3(9Z,12Z,15Z)/20:1(11Z)); catalysed by 1-acylglycerol-3-phosphate O-acyltransferase 1
5. PA(18:3(9Z,12Z,15Z)/20:1(11Z)) + Water => DG(18:3(9Z,12Z,15Z)/20:1(11Z)/0:0) + Phosphate; catalysed by Lipin 2
6. DG(18:3(9Z,12Z,15Z)/20:1(11Z)/0:0) + Eicosadienoyl-CoA => Coenzyme A + TG(18:3(9Z,12Z,15Z)/20:1(11Z)/20:2(11Z,14Z)); catalysed by Diacylglycerol O-acyltransferase (Dgat1)

Linked pathways:
Glycolysis via Dihydroxyacetone phosphate

Proteins:
Glycerol-3-phosphate dehydrogenase [NAD(+)] (Gpd1l, D3ZAP9); Glycerol-3-phosphate acyltransferase 2, mitochondrial (Gpat2, D3ZI76); 1-acylglycerol-3-phosphate O-acyltransferase 1; Lipin 2; Diacylglycerol O-acyltransferase 1 (Dgat1, Q9ERM3)

Metabolites:
Coenzyme A; DG(18:3(9Z,12Z,15Z)/20:1(11Z)/0:0); Dihydroxyacetone phosphate; Eicosadienoyl-CoA; Glycerol 3-phosphate; Gondoyl-CoA; Hydrogen Ion; LPA(18:3(9Z,12Z,15Z)/0:0); NAD; NADH; PA(18:3(9Z,12Z,15Z)/20:1(11Z)); Phosphate; TG(18:3(9Z,12Z,15Z)/20:1(11Z)/20:2(11Z,14Z)); Water; alpha-Linolenoyl-CoA

Pathway: De Novo Triacylglycerol Biosynthesis TG(18:3(9Z,12Z,15Z)/20:1(11Z)/20:2(11Z,14Z)) (SMP0091150, PW092170)